One subsystem of model (SysBioChalmers/EnzymeConstrained_humanModels), a genome-scale metabolic model of Homo sapiens: 44 reactions and 52 genes.

1. HMR_4111, EC 1.1.1.42
   H+ + oxalosuccinate => AKG + CO2  (cytosol)
   Genes: IDH1 or IDH2
   Evidence: PMID 16489927, 9866202

2. HMR_4112, EC 1.1.1.42
   H+ + oxalosuccinate => AKG + CO2  (mitochondria)
   Genes: IDH1 or IDH2
   Evidence: PMID 16489927, 9866202

3. HMR_4209, EC 1.2.4.2
   AKG + H+ + thiamin-PP => 3-carboxy-1-hydroxypropyl-ThPP + CO2  (mitochondria)
   Genes: OGDH or DHTKD1 or OGDHL
   Evidence: PMID 10676873, 3207422

4. HMR_6413, EC 1.2.4.2
   3-carboxy-1-hydroxypropyl-ThPP + lipoamide => S-succinyldihydrolipoamide + thiamin-PP  (mitochondria)
   Genes: OGDH or DHTKD1 or OGDHL
   Evidence: PMID 10676873

5. HMR_6414, EC 2.3.1.61
   CoA + S-succinyldihydrolipoamide <=> dihydrolipoamide + succinyl-CoA  (mitochondria)
   Genes: DLST
   Evidence: PMID 8076640, 9620315

6. HMR_3787, EC 2.8.3.5
   acetoacetate + succinyl-CoA => acetoacetyl-CoA + succinate  (mitochondria)
   Genes: OXCT1 or OXCT2
   Evidence: PMID 8751852

7. HMR_4147, EC 6.2.1.4
   CoA + GTP + succinate <=> GDP + Pi + succinyl-CoA  (mitochondria)
   Genes: SUCLA2 or SUCLG1 or SUCLG2
   Evidence: PMID 2943604, 3422742, 3956747, 9765291

8. HMR_4152, EC 6.2.1.5
   ADP + Pi + succinyl-CoA <=> ATP + CoA + succinate  (mitochondria)
   Genes: SUCLA2 or SUCLG1 or SUCLG2
   Evidence: PMID 2943604, 3956747, 9765291

9. HMR_4652, EC 1.3.5.1
   fumarate + ubiquinol <=> succinate + ubiquinone  (mitochondria)
   Genes: SDHA or SDHB or SDHC or SDHD
   Evidence: PMID 2843227

10. HMR_8743, EC 1.3.5.1
   FADH2 + fumarate <=> FAD + succinate  (mitochondria)
   Genes: SDHA or SDHB or SDHC or SDHD

11. HMR_5297, EC 1.2.4.2
   AKG + CoA + NAD+ => CO2 + NADH + succinyl-CoA  (mitochondria)
   Genes: DLD or OGDH or PDHX or DLST or DHTKD1 or OGDHL
   Evidence: PMID 18004749, 18206986, 3207422

12. HMR_6411, EC 1.2.4.2
   AKG + H+ + lipoamide => CO2 + S-succinyldihydrolipoamide  (mitochondria)
   Genes: OGDH or DHTKD1 or OGDHL
   Evidence: PMID 10676873

13. HMR_4113, EC 1.1.1.42
   H+ + oxalosuccinate => AKG + CO2  (peroxisome)
   Genes: IDH1 or IDH2
   Evidence: PMID 16489927, 9866202

14. HMR_4149, EC 2.3.3.8
   ATP + citrate + CoA => acetyl-CoA + ADP + OAA + Pi  (cytosol)
   Genes: ACLY
   Evidence: PMID 1371749, 7417478

15. HMR_4139, EC 1.1.1.37
   H+ + NADH + OAA <=> malate + NAD+  (cytosol)
   Genes: MDH1 or MDH1B
   Evidence: PMID 6625603, 7305925

16. HMR_4408, EC 4.2.1.2
   fumarate + H2O <=> malate  (cytosol)
   Genes: FH
   Evidence: PMID 7287666

17. HMR_4410, EC 4.2.1.2
   fumarate + H2O <=> malate  (mitochondria)
   Genes: FH
   Evidence: PMID 7287666

18. HMR_4141, EC 1.1.1.37
   H+ + NADH + OAA <=> malate + NAD+  (mitochondria)
   Genes: MDH2
   Evidence: PMID 6625603, 7305925

19. HMR_4454, EC 4.2.1.3
   citrate <=> isocitrate  (cytosol)
   Genes: ACO1 or IREB2
   Evidence: PMID 15263083, 16511074

20. HMR_0710, EC 1.1.1.42
   isocitrate + NADP+ => AKG + CO2 + NADPH  (cytosol)
   Genes: IDH1 or IDH2
   Evidence: PMID 10521434, 15173171

21. HMR_4585, EC 1.1.1.42
   H+ + NADPH + oxalosuccinate <=> isocitrate + NADP+  (cytosol)
   Genes: IDH1 or IDH2
   Evidence: PMID 10521434, 16489927, 9866202

22. HMR_4458, EC 4.2.1.3
   cis-aconitate + H2O <=> citrate  (mitochondria)
   Genes: ACO2 or ACO1
   Evidence: PMID 15263083, 16511074

23. HMR_4145, EC 2.3.3.1, 2.3.3.3
   citrate + CoA + H+ <=> acetyl-CoA + H2O + OAA  (mitochondria)
   Genes: CS
   Evidence: PMID 12549038

24. HMR_4456, EC 4.2.1.3
   citrate <=> isocitrate  (mitochondria)
   Genes: ACO2 or ACO1
   Evidence: PMID 15263083, 16511074

25. HMR_3957, EC 1.1.1.41
   isocitrate + NAD+ => AKG + CO2 + NADH  (mitochondria)
   Genes: IDH3G or IDH3B or IDH3A

26. HMR_3958, EC 1.1.1.42
   isocitrate + NADP+ => AKG + CO2 + NADPH  (mitochondria)
   Genes: IDH1 or IDH2

27. HMR_4586, EC 1.1.1.42
   H+ + NADPH + oxalosuccinate <=> isocitrate + NADP+  (mitochondria)
   Genes: IDH1 or IDH2
   Evidence: PMID 10521434, 16489927, 9866202

28. HMR_4588, EC 1.1.1.42
   H+ + NADH + oxalosuccinate <=> isocitrate + NAD+  (mitochondria)
   Genes: IDH1 or IDH2
   Evidence: PMID 10521434, 16489927, 18484410, 9866202

29. HMR_4589, EC 4.2.1.3
   cis-aconitate + H2O <=> isocitrate  (mitochondria)
   Genes: ACO2 or ACO1
   Evidence: PMID 15263083, 16511074

30. HMR_5294, EC 4.1.-.-
   citrate => acetate + OAA  (mitochondria)
   Genes: CLYBL
   Evidence: PMID 11741334

31. HMR_4465, EC 1.1.1.79, 1.1.1.81
   H+ + hydroxypyruvate + NADPH => glycerate + NADP+  (cytosol)
   Genes: GRHPR
   Evidence: PMID 2689175, 4835376, 8120891, 9463747

32. HMR_4587, EC 1.1.1.42
   H+ + NADPH + oxalosuccinate <=> isocitrate + NADP+  (peroxisome)
   Genes: IDH1 or IDH2
   Evidence: PMID 10521434, 16489927, 9866202

33. HMR_7706, EC 1.1.3.15
   glycolate + O2 => glyoxalate + H2O2  (peroxisome)
   Genes: HAO2

34. HMR_7704, EC 1.1.3.15
   glyoxalate + H2O + O2 => H+ + H2O2 + oxalate  (peroxisome)
   Genes: HAO2

35. HMR_8772, EC 2.7.1.3
   ATP + D-xylulose => ADP + D-xylulose-1-phosphate + H+  (cytosol)
   Genes: KHK

36. HMR_8773, EC 4.1.2.13
   D-xylulose-1-phosphate <=> DHAP + glycolaldehyde  (cytosol)
   Genes: ALDOC or ALDOB or ALDOA

37. HMR_8775, EC 1.2.1.4, 1.2.1.5
   glycolaldehyde + H2O + NAD+ => glycolate + 2 H+ + NADH  (cytosol)
   Genes: ALDH3B1 or ALDH3A2 or ALDH3A1 or ALDH3B2 or ALDH9A1 or ALDH7A1 or ALDH1A3

38. HMR_8777
   H+ + hydroxypyruvate => CO2 + glycolaldehyde  (mitochondria)

39. HMR_8778, EC 1.2.1.3
   glycolaldehyde + H2O + NAD+ => glycolate + 2 H+ + NADH  (mitochondria)
   Genes: ALDH3A2 or ALDH2 or ALDH1B1 or ALDH9A1 or ALDH7A1

40. HMR_8779
   glyoxalate + H+ + NADPH => glycolate + NADP+  (mitochondria)
   Genes: GRHPR

41. HMR_8780, EC 1.1.1.27
   glyoxalate + H2O + NAD+ => 2 H+ + NADH + oxalate  (cytosol)
   Genes: LDHB or UEVLD or LDHC or LDHAL6A or LDHD or LDHAL6B

42. HMR_8782, EC 1.1.1.79, 1.1.1.81
   H+ + hydroxypyruvate + NADH => glycerate + NAD+  (cytosol)
   Genes: GRHPR

43. Hydroxypyruvate Reductase (NADH), EC 1.1.1.27
   3 H+ + 2 hydroxypyruvate + NADH => NAD+ + 2 (S)-Glycerate  (cytosol)
   Genes: LDHB or LDHA or LDHC or LDHAL6A or LDHD or LDHAL6B
   Evidence: PMID 14635115, 5635456

44. Citrate Lyase, EC 4.1.3.6
   citrate => acetate + OAA  (cytosol)
   Genes: CLYBL
   Evidence: PMID 11741334

Subsystem: Tricarboxylic acid cycle and glyoxylate/dicarboxylate metabolism